One subsystem of PlantCoreMetabolism v1.3.0 (cropsinsilico/ODE_FBA_Photosynthesis2021), a genome-scale metabolic model of an organism or community that the file does not name: 4 reactions and 5 genes.

reaction | equation | compartment | EC | gene rule | PMID
RIBULP3EPIM-RXN:ribulose phosphate 3-epimerase | RIBULOSE-5P <=> XYLULOSE-5-PHOSPHATE | plastid | 5.1.3.1 | Glyma.05G025300 or Glyma.17G101700 | -
1TRANSKETO-RXN:Transketolase | Glyceraldehyde3-phosphate + D-SEDOHEPTULOSE-7-P <=> RIBOSE_5P + XYLULOSE-5-PHOSPHATE | plastid | 2.2.1.1 | Glyma.10G293500 or Glyma.20G243500 or Glyma.11G118700 | -
2TRANSKETO-RXN:Transketolase | ERYTHROSE-4P + XYLULOSE-5-PHOSPHATE <=> Glyceraldehyde3-phosphate + FRUCTOSE-6P | plastid | 2.2.1.1 | - | -
RIBULP3EPIM-RXN:ribulose phosphate 3-epimerase | RIBULOSE-5P <=> XYLULOSE-5-PHOSPHATE | cytoplasm | 5.1.3.1 | - | -

Genes: Glyma.10G293500, Glyma.20G243500, Glyma.11G118700, Glyma.05G025300, Glyma.17G101700

Subsystem: pentosephosphatepathway(partial)